Aromatic Compound degradation in an organism or community that the file does not name
Subsystem of SRR9220518.asm1 (Gibbons-Lab/2021_microbiome_course_data), a genome-scale metabolic model of an organism or community that the file does not name. It holds 5 reactions and 3 genes.
The model file names no subsystems; reactions are grouped by the subsystem or pathway that their identifiers have in BiGG, VMH, KEGG or MetaCyc, so a group may be only a fragment of its pathway.

- Benzyl alcohol + NAD+ <-> Benzaldehyde + H+ + NADH in the cytosol. Benzyl alcohol dehydrogenase (EC 1.1.1.1, 1.1.1.21, 1.1.1.90), encoded by k141_35_168.
- Benzaldehyde + H2O + NAD+ <-> Benzoate + 2 H+ + NADH in the cytosol. Benzaldehyde dehydrogenase (EC 1.2.1.28, 1.2.1.29), no gene assigned.
- Benzoate + 4 H+ + Succinyl-CoA <-> Benzoyl-CoA + Succinate in the cytosol. Succinyl:benzoate CoA transferase, no gene assigned.
- CoA + 4 H+ + O-Succinylbenzoyl-CoA <-> Benzoyl-CoA + Succinyl-CoA in the cytosol. Benzoylsuccinyl-CoA thiolase, no gene assigned.
- (Hydroxymethylphenyl)succinyl-CoA + NAD+ <-> H+ + NADH + O-Succinylbenzoyl-CoA in the cytosol. 2-[hydroxy(phenyl)methyl]-succinyl-CoA dehydrogenase, encoded by k141_24_116 and k141_30_181.

Genes: k141_35_168, k141_24_116, k141_30_181